One subsystem of Path2Models BMID000000142672, a genome-scale metabolic model of Sinorhizobium meliloti Rm41: 15 reactions and 20 genes.
The model assigns no subsystems; reactions are grouped by the KEGG pathway of their KEGG reaction, so a group may be only a fragment of its pathway. Arrows are two-way because the pipeline did not curate directions.

1. ATP:L-aspartate 4-phosphotransferase, EC 2.7.2.4
   ATP + L-aspartate(1-) <-> 4-phosphonato-L-aspartic acid(2-) + ADP  (intracellular)
   Genes: BN406_02471

2. L-Aspartate-4-semialdehyde:NADP+ oxidoreductase (phosphorylating), EC 1.2.1.11
   H(+) + 4-phosphonato-L-aspartic acid(2-) + NADPH <-> L-aspartate 4-semialdehyde + NADP(+) + phosphate  (intracellular)
   Genes: BN406_03111

3. L-Homoserine:NAD+ oxidoreductase, EC 1.1.1.3
   H(+) + NADH(2-) + L-aspartate 4-semialdehyde <-> L-homoserine zwitterion + NAD(+)  (intracellular)
   Genes: BN406_01463

4. L-homoserine:NADP+ oxidoreductase, EC 1.1.1.3
   H(+) + L-aspartate 4-semialdehyde + NADPH <-> L-homoserine zwitterion + NADP(+)  (intracellular)
   Genes: BN406_01463

5. 2,3,4,5-Tetrahydrodipicolinate:NADP+ oxidoreductase, EC 1.3.1.26
   H(+) + NADPH + (S)-2,3-dihydrodipicolinate <-> (S)-2,3,4,5-tetrahydrodipicolinate(2-) + NADP(+)  (intracellular)
   Genes: BN406_03294

6. 2,3,4,5-Tetrahydrodipicolinate:NAD+ oxidoreductase, EC 1.3.1.26
   H(+) + NADH(2-) + (S)-2,3-dihydrodipicolinate <-> (S)-2,3,4,5-tetrahydrodipicolinate(2-) + NAD(+)  (intracellular)
   Genes: BN406_03294

7. Succinyl-CoA:2,3,4,5-tetrahydropyridine-2,6-dicarboxylate N-succinyltransferase, EC 2.3.1.117
   H2O + (S)-2,3,4,5-tetrahydrodipicolinate(2-) + succinyl-CoA(5-) <-> CoA + L-2-succinylamino-6-oxoheptanedioate(3-)  (intracellular)
   Genes: BN406_00064

8. N-Succinyl-L-2,6-diaminoheptanedioate:2-oxoglutarate amino-transferase, EC 2.6.1.17
   L-2-succinylamino-6-oxoheptanedioate(3-) + L-glutamate <-> N-(3-carboxylatopropionyl)-LL-2,6-diaminopimelate(2-) + 2-oxoglutarate  (intracellular)
   Genes: BN406_00150

9. N-Succinyl-LL-2,6-diaminoheptanedioate amidohydrolase, EC 3.5.1.18
   succinate(2-) + (2S,6S)-2,6-diaminopimelic acid dizwitterion <-> N-(3-carboxylatopropionyl)-LL-2,6-diaminopimelate(2-) + H2O  (intracellular)
   Genes: BN406_00056

10. L-aspartate-4-semialdehyde hydro-lyase [adding pyruvate and cyclizing; (2S,4S)-4-hydroxy-2,3,4,5-tetrahydrodipicolinate-forming], EC 4.3.3.-, 4.3.3.7
   pyruvate + L-aspartate 4-semialdehyde <-> H(+) + H2O + (4S)-4-hydroxy-2,3,4,5-tetrahydro-(2S)-dipicolinate  (intracellular)
   Genes: BN406_00794 or BN406_03767 or BN406_03851 or BN406_04169 or BN406_05359 or BN406_06407 or BN406_06518

11. UDP-N-acetylmuramoyl-L-alanyl-D-glutamyl-meso-2,6-diaminoheptanedioate:D-alanyl-D-alanine ligase(ADP-forming), EC 6.3.2.10, 6.3.2.15
   H(+) + UDP-N-acetylmuramoyl-L-alanyl-D-glutamyl-6-carboxy-L-lysyl-D-alanyl-D-alanine + ADP + phosphate <-> UDP-N-acetylmuramoyl-L-alanyl-D-gamma-glutamyl-meso-2,6-diaminoheptanedioate(4-) + ATP + D-alanyl-D-alanine  (intracellular)
   Genes: BN406_02003

12. UDP-N-acetylmuramoyl-L-alanyl-D-glutamate:(L)-meso-2,6-diaminoheptanedioate gamma-ligase (ADP-forming), EC 6.3.2.13
   H(+) + UDP-N-acetylmuramoyl-L-alanyl-D-gamma-glutamyl-meso-2,6-diaminoheptanedioate(4-) + ADP + phosphate <-> ATP + meso-2,6-diaminopimelic acid dizwitterion + UDP-N-acetylmuramoyl-L-alanyl-D-glutamate(4-)  (intracellular)
   Genes: BN406_02004

13. LL-2,6-Diaminoheptanedioate 2-epimerase, EC 5.1.1.7
   (2S,6S)-2,6-diaminopimelic acid dizwitterion <-> meso-2,6-diaminopimelic acid dizwitterion  (intracellular)
   Genes: BN406_03040

14. meso-2,6-diaminoheptanedioate carboxy-lyase (L-lysine-forming), EC 4.1.1.20
   H(+) + meso-2,6-diaminopimelic acid dizwitterion <-> CO(2) + L-lysinium(1+)  (intracellular)
   Genes: BN406_02507 or BN406_06110

15. 2-Hydroxybutane-1,2,4-tricarboxylate hydro-lyase, EC 4.2.1.114, 4.2.1.36, 4.2.1.79
   H2O + but-1-ene-1,2,4-tricarboxylate <-> (2R)-homocitrate  (intracellular)
   Genes: BN406_03030

Genes: BN406_02471, BN406_03111, BN406_01463, BN406_02003, BN406_00794, BN406_03767, BN406_03851, BN406_04169, BN406_05359, BN406_06407, BN406_06518, BN406_03294, BN406_00064, BN406_00150, BN406_00056, BN406_03040, BN406_02507, BN406_06110, BN406_02004, BN406_03030

Subsystem: Lysine biosynthesis